AAA023J06_SEED_model (joshamilton/Hamilton_acI_2017): Reactions with no subsystem (part 2 of 2)
Organism: an organism or community that the file does not name
154 reactions and 83 genes.

- Glycerol-3-phosphate + CDP-1,2-diisotetradecanoylglycerol <=> Diisotetradecanoylphosphatidylglycerophosphate + CMP in the cytosol_0. isotetradecanoyl-CDPdiacylglycerol:sn-glycerol-3-phosphate 3-phosphatidyltransferase (EC 2.7.8.5), encoded by AAA023J06_CDS_1242 or AAA023J06_CDS_948.
- Glycerol-3-phosphate + CDP-1,2-dihexadec-9-enoylglycerol <=> Phosphatidylglycerophosphate dihexadec-9-enoyl + CMP in the cytosol_0. Phosphatidylglycerol synthase (n-C16:1) (EC 2.7.8.5), encoded by AAA023J06_CDS_1242 or AAA023J06_CDS_948.
- CDP-1,2-dianteisoheptadecanoylglycerol + Glycerol-3-phosphate <=> Dianteisoheptadecanoylphosphatidylglycerophosphate + CMP in the cytosol_0. anteisoheptadecanoyl-CDPdiacylglycerol:sn-glycerol-3-phosphate 3-phosphatidyltransferase (EC 2.7.8.5), encoded by AAA023J06_CDS_1242 or AAA023J06_CDS_948.
- ALCTT <=> 2-Oxo-3-hydroxyisovalerate in the cytosol_0. 2-Acetolactate methylmutase (EC 5.4.99.3), encoded by AAA023J06_CDS_986.
- Palmitoyl-CoA + 1-hexadecanoyl-sn-glycerol 3-phosphate => 1,2-dihexadecanoyl-sn-glycerol 3-phosphate + CoA in the cytosol_0. palmitoyl-1-acylglycerol-3-phosphate O-acyltransferase (EC 2.3.1.51), encoded by AAA023J06_CDS_934.
- 1,2-dihexadecanoyl-sn-glycerol 3-phosphate + CTP <=> PPi + CDP-1,2-dihexadecanoylglycerol in the cytosol_0. CDP-diacylglycerol synthetase (n-C16:0) (EC 2.7.7.41), encoded by AAA023J06_CDS_996.
- H+ + ATP + fa6 + CoA => AMP + PPi + fa6coa in the cytosol_0. FACOAL160(ISO) (EC 6.2.1.3), encoded by AAA023J06_CDS_1265.
- 1-isohexadecanoyl-sn-glycerol 3-phosphate + fa6coa => 1,2-diisohexadecanoyl-sn-glycerol 3-phosphate + CoA in the cytosol_0. isohexadecanoyl-1-acylglycerol-3-phosphate O-acyltransferase (EC 2.3.1.51), encoded by AAA023J06_CDS_934.
- 1,2-diisohexadecanoyl-sn-glycerol 3-phosphate + CTP <=> CDP-1,2-diisohexadecanoylglycerol + PPi in the cytosol_0. isohexadecanoyl-phosphatidate cytidylyltransferase (EC 2.7.7.41), encoded by AAA023J06_CDS_996.
- 7-methyl-trans-oct-2-enoyl-ACP + H+ + NADH => NAD + 7-methyl-octanoyl-ACP in the cytosol_0. 7-methyl-trans-oct-2-enoyl-ACP:NAD+ oxidoreductase (A-specific) (EC 1.3.1.0), encoded by AAA023J06_CDS_1024.
- H+ + Malonyl-acyl-carrierprotein- + 7-methyl-octanoyl-ACP => 9-methyl-3-oxo-decanoyl-ACP + ACP + CO2 in the cytosol_0. 7-methyl-octanoyl-ACP:malonyl-[acyl-carrier-protein] C-acyltransferase (decarboxylating) (EC 2.3.1.0), encoded by unknown gene and AAA023J06_CDS_1485.
- 9-methyl-3-oxo-decanoyl-ACP + H+ + NADPH <=> NADP + 9-methyl-3-hydroxy-decanoyl-ACP in the cytosol_0. 9-methyl-3-oxo-decanoyl-ACP:NADP+ oxidoreductase (EC 1.1.1.0), encoded by AAA023J06_CDS_862 or AAA023J06_CDS_1234 or AAA023J06_CDS_1025 or AAA023J06_CDS_1274 or AAA023J06_CDS_1227.
- H+ + NADH + 15-methyl-trans-hexa-dec-2-enoyl-ACP => NAD + 15-methyl-hexa-decanoyl-ACP in the cytosol_0. 15-methyl-trans-hexa-dec-2-enoyl-ACP:NAD+ oxidoreductase (A-specific) (EC 1.3.1.0), encoded by AAA023J06_CDS_1024.
- trdrd + H2O2 => trdox + 2 H2O in the cytosol_0. hydrogen peroxide reductase (thioredoxin) (EC 1.11.1.-), encoded by AAA023J06_CDS_782.
- H+ + 4-methyl-trans-hex-2-enoyl-ACP + NADH => NAD + 4-methyl-hexanoyl-ACP in the cytosol_0. 4-methyl-trans-hex-2-enoyl-ACP:NAD+ oxidoreductase (A-specific) (EC 1.3.1.0), encoded by AAA023J06_CDS_1024.
- H+ + Malonyl-acyl-carrierprotein- + 4-methyl-hexanoyl-ACP => ACP + CO2 + 6-methyl-3-oxo-octanoyl-ACP in the cytosol_0. 4-methyl-hexanoyl-ACP:malonyl-[acyl-carrier-protein] C-acyltransferase (decarboxylating) (EC 2.3.1.0), encoded by unknown gene and AAA023J06_CDS_1485.
- H+ + 6-methyl-3-oxo-octanoyl-ACP + NADPH <=> 6-methyl-3-hydroxy-octanoyl-ACP + NADP in the cytosol_0. 6-methyl-3-oxo-octanoyl-ACP:NADP+ oxidoreductase (EC 1.1.1.0), encoded by AAA023J06_CDS_862 or AAA023J06_CDS_1234 or AAA023J06_CDS_1025 or AAA023J06_CDS_1274 or AAA023J06_CDS_1227.
- => RNA transcription in the cytosol_0. RNA transcription, encoded by unknown genes and AAA023J06_CDS_909 and unknown genes and AAA023J06_CDS_918 and unknown genes.
- 1-hexadecanoyl-sn-glycerol 3-phosphate + Palmitoyl-ACP => ACP + 1,2-dihexadecanoyl-sn-glycerol 3-phosphate in the cytosol_0. 1-hexadecanoyl-sn-glycerol 3-phosphate O-acyltransferase (n-C16:0) (EC 2.3.1.51), encoded by AAA023J06_CDS_934.
- H+ + NADH + 12-methyl-trans-tridec-2-enoyl-ACP => 12-methyl-tridecanoyl-ACP + NAD in the cytosol_0. 12-methyl-trans-tridec-2-enoyl-ACP:NAD+ oxidoreductase (A-specific) (EC 1.3.1.0), encoded by AAA023J06_CDS_1024.
- H+ + 12-methyl-tridecanoyl-ACP + Malonyl-acyl-carrierprotein- => ACP + CO2 + 14-methyl-3-oxo-pentadecanoyl-ACP in the cytosol_0. 12-methyl-tridecanoyl-ACP:malonyl-[acyl-carrier-protein] C-acyltransferase (decarboxylating) (EC 2.3.1.0), encoded by unknown gene and AAA023J06_CDS_1485.
- H+ + 14-methyl-3-oxo-pentadecanoyl-ACP + NADPH <=> NADP + 14-methyl-3-hydroxy-pentadecanoyl-ACP in the cytosol_0. 14-methyl-3-oxo-pentadecanoyl-ACP:NADP+ oxidoreductase (EC 1.1.1.0), encoded by AAA023J06_CDS_862 or AAA023J06_CDS_1234 or AAA023J06_CDS_1025 or AAA023J06_CDS_1274 or AAA023J06_CDS_1227.
- H+ + ATP + CoA + fa11 => AMP + fa11coa + PPi in the cytosol_0. FACOAL170(ISO) (EC 6.2.1.3), encoded by AAA023J06_CDS_1265.
- fa11coa + 1-isoheptadecanoyl-sn-glycerol 3-phosphate => 1,2-diisoheptadecanoyl-sn-glycerol 3-phosphate + CoA in the cytosol_0. isoheptadecanoyl-1-acylglycerol-3-phosphate O-acyltransferase (EC 2.3.1.51), encoded by AAA023J06_CDS_934.
- 1,2-diisoheptadecanoyl-sn-glycerol 3-phosphate + CTP <=> CDP-1,2-diisoheptadecanoylglycerol + PPi in the cytosol_0. isoheptadecanoyl-phosphatidate cytidylyltransferase (EC 2.7.7.41), encoded by AAA023J06_CDS_996.
- H+ + NADH + 9-methyl-trans-dec-2-enoyl-ACP => 9-methyl-decanoyl-ACP + NAD in the cytosol_0. 9-methyl-trans-dec-2-enoyl-ACP:NAD+ oxidoreductase (A-specific) (EC 1.3.1.0), encoded by AAA023J06_CDS_1024.
- 9-methyl-decanoyl-ACP + H+ + Malonyl-acyl-carrierprotein- => ACP + CO2 + 11-methyl-3-oxo-dodecanoyl-ACP in the cytosol_0. 9-methyl-decanoyl-ACP:malonyl-[acyl-carrier-protein] C-acyltransferase (decarboxylating) (EC 2.3.1.0), encoded by unknown gene and AAA023J06_CDS_1485.
- H+ + 11-methyl-3-oxo-dodecanoyl-ACP + NADPH <=> 11-methyl-3-hydroxy-dodecanoyl-ACP + NADP in the cytosol_0. 11-methyl-3-oxo-dodecanoyl-ACP:NADP+ oxidoreductase (EC 1.1.1.0), encoded by AAA023J06_CDS_862 or AAA023J06_CDS_1234 or AAA023J06_CDS_1025 or AAA023J06_CDS_1274 or AAA023J06_CDS_1227.
- H+ + NADH + 4-methyl-trans-pent-2-enoyl-ACP => NAD + 4-methyl-pentanoyl-ACP in the cytosol_0. 4-methyl-trans-pent-2-enoyl-ACP:NAD+ oxidoreductase (A-specific) (EC 1.3.1.0), encoded by AAA023J06_CDS_1024.
- H+ + Malonyl-acyl-carrierprotein- + 4-methyl-pentanoyl-ACP => 6-methyl-3-oxo-heptanoyl-ACP + ACP + CO2 in the cytosol_0. 4-methyl-pentanoyl-ACP:malonyl-[acyl-carrier-protein] C-acyltransferase (decarboxylating) (EC 2.3.1.0), encoded by unknown gene and AAA023J06_CDS_1485.
- 6-methyl-3-oxo-heptanoyl-ACP + H+ + NADPH <=> NADP + 6-methyl-3-hydroxy-heptanoyl-ACP in the cytosol_0. 6-methyl-3-oxo-heptanoyl-ACP:NADP+ oxidoreductase (EC 1.1.1.0), encoded by AAA023J06_CDS_862 or AAA023J06_CDS_1234 or AAA023J06_CDS_1025 or AAA023J06_CDS_1274 or AAA023J06_CDS_1227.
- H+ + ATP + fa1 + CoA => AMP + PPi + fa1coa in the cytosol_0. FACOAL140(ISO) (EC 6.2.1.3), encoded by AAA023J06_CDS_1265.
- 1-isotetradecanoyl-sn-glycerol 3-phosphate + fa1coa => CoA + 1,2-diisotetradecanoyl-sn-glycerol 3-phosphate in the cytosol_0. isotetradecanoyl-1-acylglycerol-3-phosphate O-acyltransferase (EC 2.3.1.51), encoded by AAA023J06_CDS_934.
- 1,2-diisotetradecanoyl-sn-glycerol 3-phosphate + CTP <=> CDP-1,2-diisotetradecanoylglycerol + PPi in the cytosol_0. isotetradecanoyl-phosphatidate cytidylyltransferase (EC 2.7.7.41), encoded by AAA023J06_CDS_996.
- H+ + 6-methyl-trans-hept-2-enoyl-ACP + NADH => NAD + 6-methyl-heptanoyl-ACP in the cytosol_0. 6-methyl-trans-hept-2-enoyl-ACP:NAD+ oxidoreductase (A-specific) (EC 1.3.1.0), encoded by AAA023J06_CDS_1024.
- H+ + Malonyl-acyl-carrierprotein- + 6-methyl-heptanoyl-ACP => 8-methyl-3-oxo-nonanoyl-ACP + ACP + CO2 in the cytosol_0. 6-methyl-heptanoyl-ACP:malonyl-[acyl-carrier-protein] C-acyltransferase (decarboxylating) (EC 2.3.1.0), encoded by unknown gene and AAA023J06_CDS_1485.
- 8-methyl-3-oxo-nonanoyl-ACP + H+ + NADPH <=> 8-methyl-3-hydroxy-nonanoyl-ACP + NADP in the cytosol_0. 8-methyl-3-oxo-nonanoyl-ACP:NADP+ oxidoreductase (EC 1.1.1.0), encoded by AAA023J06_CDS_862 or AAA023J06_CDS_1234 or AAA023J06_CDS_1025 or AAA023J06_CDS_1274 or AAA023J06_CDS_1227.
- 8-methyl-trans-dec-2-enoyl-ACP + H+ + NADH => 8-methyl-decanoyl-ACP + NAD in the cytosol_0. 8-methyl-trans-dec-2-enoyl-ACP:NAD+ oxidoreductase (A-specific) (EC 1.3.1.0), encoded by AAA023J06_CDS_1024.
- 8-methyl-decanoyl-ACP + H+ + Malonyl-acyl-carrierprotein- => ACP + CO2 + 10-methyl-3-oxo-dodecanoyl-ACP in the cytosol_0. 8-methyl-decanoyl-ACP:malonyl-[acyl-carrier-protein] C-acyltransferase (decarboxylating) (EC 2.3.1.0), encoded by unknown gene and AAA023J06_CDS_1485.
- H+ + 10-methyl-3-oxo-dodecanoyl-ACP + NADPH <=> 10-methyl-3-hydroxy-dodecanoyl-ACP + NADP in the cytosol_0. 10-methyl-3-oxo-dodecanoyl-ACP:NADP+ oxidoreductase (EC 1.1.1.0), encoded by AAA023J06_CDS_862 or AAA023J06_CDS_1234 or AAA023J06_CDS_1025 or AAA023J06_CDS_1274 or AAA023J06_CDS_1227.
- Carboxybiotin-carboxyl-carrier protein + Acetyl-CoA => Holo-[carboxylase] + Malonyl-CoA in the cytosol_0. Acetyl-CoA:carbon-dioxide ligase (ADP-forming) (EC 6.4.1.2), encoded by AAA023J06_CDS_1445 and AAA023J06_CDS_1445.
- H+ + ATP + fa4 + CoA => AMP + fa4coa + PPi in the cytosol_0. FACOAL150(anteiso) (EC 6.2.1.3), encoded by AAA023J06_CDS_1265.
- fa4coa + 1-anteisopentadecanoyl-sn-glycerol 3-phosphate => 1,2-dianteisopentadecanoyl-sn-glycerol 3-phosphate + CoA in the cytosol_0. anteisopentadecanoyl-1-acylglycerol-3-phosphate O-acyltransferase (EC 2.3.1.51), encoded by AAA023J06_CDS_934.
- 1,2-dianteisopentadecanoyl-sn-glycerol 3-phosphate + CTP <=> PPi + CDP-1,2-dianteisopentadecanoylglycerol in the cytosol_0. anteisopentadecanoyl-phosphatidate cytidylyltransferase (EC 2.7.7.41), encoded by AAA023J06_CDS_996.
- Hexadecenoyl-ACP + 1-hexadec-9-enoyl-sn-glycerol 3-phosphate => ACP + 1,2-dihexadec-9-enoyl-sn-glycerol 3-phosphate in the cytosol_0. 1-hexadec-7-enoyl-sn-glycerol 3-phosphate O-acyltransferase (n-C16:1) (EC 2.3.1.51), encoded by AAA023J06_CDS_934.
- 1,2-dihexadec-9-enoyl-sn-glycerol 3-phosphate + CTP <=> PPi + CDP-1,2-dihexadec-9-enoylglycerol in the cytosol_0. CDP-diacylglycerol synthetase (n-C16:1) (EC 2.7.7.41), encoded by AAA023J06_CDS_996.
- H+ + NADP + Reducedferredoxin <=> Oxidizedferredoxin + NADPH in the cytosol_0. Ferredoxin:NADP+ oxidoreductase (EC 1.18.1.2), encoded by AAA023J06_CDS_1453 or AAA023J06_CDS_1138.
- H+ + ATP + fa12 + CoA => fa12coa + AMP + PPi in the cytosol_0. FACOAL170(anteiso) (EC 6.2.1.3), encoded by AAA023J06_CDS_1265.
- 1-anteisoheptadecanoyl-sn-glycerol 3-phosphate + fa12coa => 1,2-dianteisoheptadecanoyl-sn-glycerol 3-phosphate + CoA in the cytosol_0. anteisoheptadecanoyl-1-acylglycerol-3-phosphate O-acyltransferase (EC 2.3.1.51), encoded by AAA023J06_CDS_934.
- 1,2-dianteisoheptadecanoyl-sn-glycerol 3-phosphate + CTP <=> CDP-1,2-dianteisoheptadecanoylglycerol + PPi in the cytosol_0. anteisoheptadecanoyl-phosphatidate cytidylyltransferase (EC 2.7.7.41), encoded by AAA023J06_CDS_996.
- H+ + NADH + 5-methyl-trans-hex-2-enoyl-ACP => 5-methyl-hexanoyl-ACP + NAD in the cytosol_0. 5-methyl-trans-hex-2-enoyl-ACP:NAD+ oxidoreductase (A-specific) (EC 1.3.1.0), encoded by AAA023J06_CDS_1024.
- H+ + 5-methyl-hexanoyl-ACP + Malonyl-acyl-carrierprotein- => ACP + CO2 + 7-methyl-3-oxo-octanoyl-ACP in the cytosol_0. 5-methyl-hexanoyl-ACP:malonyl-[acyl-carrier-protein] C-acyltransferase (decarboxylating) (EC 2.3.1.0), encoded by unknown gene and AAA023J06_CDS_1485.
- H+ + 7-methyl-3-oxo-octanoyl-ACP + NADPH <=> NADP + 7-methyl-3-hydroxy-octanoyl-ACP in the cytosol_0. 7-methyl-3-oxo-octanoyl-ACP:NADP+ oxidoreductase (EC 1.1.1.0), encoded by AAA023J06_CDS_862 or AAA023J06_CDS_1234 or AAA023J06_CDS_1025 or AAA023J06_CDS_1274 or AAA023J06_CDS_1227.
- Octadecanoyl-ACP + 1-octadecanoyl-sn-glycerol 3-phosphate => ACP + 1,2-dioctadecanoyl-sn-glycerol 3-phosphate in the cytosol_0. 1-octadecanoyl-sn-glycerol 3-phosphate O-acyltransferase (n-C18:0) (EC 2.3.1.51), encoded by AAA023J06_CDS_934.
- 1,2-dioctadecanoyl-sn-glycerol 3-phosphate + CTP <=> CDP-1,2-dioctadecanoylglycerol + PPi in the cytosol_0. CDP-diacylglycerol synthetase (n-C18:0) (EC 2.7.7.41), encoded by AAA023J06_CDS_996.
- H+ + NADH + 11-methyl-trans-dodec-2-enoyl-ACP => NAD + 11-methyl-dodecanoyl-ACP in the cytosol_0. 11-methyl-trans-dodec-2-enoyl-ACP:NAD+ oxidoreductase (A-specific) (EC 1.3.1.0), encoded by AAA023J06_CDS_1024.
- H+ + Malonyl-acyl-carrierprotein- + 11-methyl-dodecanoyl-ACP => 13-methyl-3-oxo-tetra-decanoyl-ACP + ACP + CO2 in the cytosol_0. 11-methyl-dodecanoyl-ACP:malonyl-[acyl-carrier-protein] C-acyltransferase (decarboxylating) (EC 2.3.1.0), encoded by unknown gene and AAA023J06_CDS_1485.
- 13-methyl-3-oxo-tetra-decanoyl-ACP + H+ + NADPH <=> NADP + 13-methyl-3-hydroxy-tetra-decanoyl-ACP in the cytosol_0. 13-methyl-3-oxo-tetra-decanoyl-ACP:NADP+ oxidoreductase (EC 1.1.1.0), encoded by AAA023J06_CDS_862 or AAA023J06_CDS_1234 or AAA023J06_CDS_1025 or AAA023J06_CDS_1274 or AAA023J06_CDS_1227.
- ATP + NH3 + Undecaprenyl-diphospho-N-acetylmuramoyl-(N-acetylglucosamine)-L-alanyl-D-glutamyl-L-lysyl-D-alanyl-D-alanine => H+ + Phosphate + Undecaprenyl-diphospho-N-acetylmuramoyl-(N-acetylglucosamine)-L-alanyl-D-glutaminyl-L-lysyl-D-alanyl-D-alanine + ADP in the cytosol_0. Undecaprenyl-diphospho-N-acetylmuramoyl-(N-acetylglucosamine)- (EC 6.3.1.2), encoded by AAA023J06_CDS_1152.
- H2O + NAD + Aminoacetaldehyde => 2 H+ + NADH + Glycine in the cytosol_0. aldehyde dehydrogenase (aminoacetaldehyde, NAD), encoded by AAA023J06_CDS_1422 or AAA023J06_CDS_1418 or AAA023J06_CDS_1172 or AAA023J06_CDS_1457 or AAA023J06_CDS_1353.
- gly-pro-L + H2O => H+ + L-Proline + Glycine in the cytosol_0. aminopeptidase, encoded by AAA023J06_CDS_1207 or AAA023J06_CDS_1466.
- H2O + Ala-Leu => L-Leucine + L-Alanine in the cytosol_0. aminopeptidase (EC 3.4.13.18), encoded by AAA023J06_CDS_1207 or AAA023J06_CDS_1466.
- 8-methyl-trans-non-2-enoyl-ACP + H+ + NADH => 8-methyl-nonanoyl-ACP + NAD in the cytosol_0. 8-methyl-trans-non-2-enoyl-ACP:NAD+ oxidoreductase (A-specific) (EC 1.3.1.0), encoded by AAA023J06_CDS_1024.
- 8-methyl-nonanoyl-ACP + H+ + Malonyl-acyl-carrierprotein- => ACP + 10-methyl-3-oxo-undecanoyl-ACP + CO2 in the cytosol_0. 8-methyl-nonanoyl-ACP:malonyl-[acyl-carrier-protein] C-acyltransferase (decarboxylating) (EC 2.3.1.0), encoded by unknown gene and AAA023J06_CDS_1485.
- H+ + 10-methyl-3-oxo-undecanoyl-ACP + NADPH <=> NADP + 10-methyl-3-hydroxy-undecanoyl-ACP in the cytosol_0. 10-methyl-3-oxo-undecanoyl-ACP:NADP+ oxidoreductase (EC 1.1.1.0), encoded by AAA023J06_CDS_862 or AAA023J06_CDS_1234 or AAA023J06_CDS_1025 or AAA023J06_CDS_1274 or AAA023J06_CDS_1227.
- 14-methyl-trans-hexa-dec-2-enoyl-ACP + H+ + NADH => 14-methyl-hexa-decanoyl-ACP + NAD in the cytosol_0. 14-methyl-trans-hexa-dec-2-enoyl-ACP:NAD+ oxidoreductase (A-specific) (EC 1.3.1.0), encoded by AAA023J06_CDS_1024.
- Tetradecenoyl-ACP + 1-tetradec-7-enoyl-sn-glycerol 3-phosphate => ACP + 1,2-ditetradec-7-enoyl-sn-glycerol 3-phosphate in the cytosol_0. 1-tetradec-7-enoyl-sn-glycerol 3-phosphate O-acyltransferase (n-C14:1) (EC 2.3.1.51), encoded by AAA023J06_CDS_934.
- 1,2-ditetradec-7-enoyl-sn-glycerol 3-phosphate + CTP <=> PPi + CDP-1,2-ditetradec-7-enoylglycerol in the cytosol_0. CDP-diacylglycerol synthetase (n-C14:1) (EC 2.7.7.41), encoded by AAA023J06_CDS_996.
- octadecenoate + H+ + ATP + CoA => AMP + Octadecenoyl-CoA + PPi in the cytosol_0. fatty-acid--CoA ligase (octadecenoate) (EC 6.2.1.3), encoded by AAA023J06_CDS_1265.
- H+ + Malonyl-acyl-carrierprotein- + isobutyryl-ACP => ACP + CO2 + 4-methyl-3-oxo-pentanoyl-ACP in the cytosol_0. 2-methylpropionyl-ACP:malonyl-[acyl-carrier-protein] C-acyltransferase (decarboxylating) (EC 2.3.1.0), encoded by unknown gene and AAA023J06_CDS_1485.
- H+ + 4-methyl-3-oxo-pentanoyl-ACP + NADPH <=> NADP + 4-methyl-3-hydroxy-pentanoyl-ACP in the cytosol_0. 4-methyl-3-oxo-pentanoyl-ACP:NADP+ oxidoreductase (EC 1.1.1.0), encoded by AAA023J06_CDS_862 or AAA023J06_CDS_1234 or AAA023J06_CDS_1025 or AAA023J06_CDS_1274 or AAA023J06_CDS_1227.
- 14-methyl-trans-pentadec-2-enoyl-ACP + H+ + NADH => 14-methyl-pentadecanoyl-ACP + NAD in the cytosol_0. 14-methyl-trans-pentadec-2-enoyl-ACP:NAD+ oxidoreductase (A-specific) (EC 1.3.1.0), encoded by AAA023J06_CDS_1024.
- 1-tetradecanoyl-sn-glycerol 3-phosphate + Myristoyl-ACP => 1,2-ditetradecanoyl-sn-glycerol 3-phosphate + ACP in the cytosol_0. 1-tetradecanoyl-sn-glycerol 3-phosphate O-acyltransferase (n-C14:0) (EC 2.3.1.51), encoded by AAA023J06_CDS_934.
- H+ + ATP + hexadecenoate + CoA => Hexadecenoyl-CoA + AMP + PPi in the cytosol_0. fatty-acid--CoA ligase (hexadecenoate), peroxisomal (EC 6.2.1.3), encoded by AAA023J06_CDS_1265.
- H+ + isovaleryl-ACP + Malonyl-acyl-carrierprotein- => 5-methyl-3-oxo-hexanoyl-ACP + ACP + CO2 in the cytosol_0. 3-methylbutanoyl-ACP:malonyl-[acyl-carrier-protein] C-acyltransferase (decarboxylating) (EC 2.3.1.0), encoded by unknown gene and AAA023J06_CDS_1485.
- 5-methyl-3-oxo-hexanoyl-ACP + H+ + NADPH <=> NADP + 5-methyl-3-hydroxy-hexanoyl-ACP in the cytosol_0. 5-methyl-3-oxo-hexanoyl-ACP:NADP+ oxidoreductase (EC 1.1.1.0), encoded by AAA023J06_CDS_862 or AAA023J06_CDS_1234 or AAA023J06_CDS_1025 or AAA023J06_CDS_1274 or AAA023J06_CDS_1227.
- 1-octadecanoyl-sn-glycerol 3-phosphate + strcoa => 1,2-dioctadecanoyl-sn-glycerol 3-phosphate + CoA in the cytosol_0. stearoyl-1-acylglycerol-3-phosphate O-acyltransferase (EC 2.3.1.51), encoded by AAA023J06_CDS_934.
- 2 2-Methylbutyryl-CoA + O2 => 2 H2O + 2 Tiglyl-CoA in the cytosol_0. (S)-2-methylbutanoyl-CoA:oxygen 2,3-oxidoreductase (EC 1.3.99.2), encoded by AAA023J06_CDS_863 or AAA023J06_CDS_1371.
- H2O + 5-Hydroxyisourate => CO2 + (R)-Allantoin in the cytosol_0. rxn04132, encoded by unknown gene.
- H2O + 5-Hydroxyisourate => Allantoin + CO2 in the cytosol_0. rxn04133, encoded by unknown gene.
- H+ <=> H_b in the extracellular_0. EX H, no gene assigned.
- 2-Hydroxyethyl-ThPP + 2-Oxobutyrate <=> 2-Aceto-2-hydroxybutanoate + TPP in the cytosol_0. (S)-2-Aceto-2-hydroxybutanoate pyruvate-lyase (carboxylating) (EC 2.2.1.6), encoded by (AAA023J06_CDS_962 or AAA023J06_CDS_984) and AAA023J06_CDS_985.
- ALCTT + TPP <=> 2-Hydroxyethyl-ThPP + Pyruvate in the cytosol_0. 2-Acetolactate pyruvate-lyase (carboxylating) (EC 2.2.1.6), encoded by (AAA023J06_CDS_962 or AAA023J06_CDS_984) and AAA023J06_CDS_985.